One subsystem of Bacillus_SEED_model (itsamit/GCM), a genome-scale metabolic model of Niallia circulans: 7 reactions and 1 gene.
The model file names no subsystems; reactions are grouped by the subsystem or pathway that their identifiers have in BiGG, VMH, KEGG or MetaCyc, so a group may be only a fragment of its pathway.

- NAD + (S)-3-Hydroxyhexadecanoyl-CoA <=> NADH + H+ + 3-Oxopalmitoyl-CoA in the cytosol_0. (S)-3-Hydroxyhexadecanoyl-CoA:NAD+ oxidoreductase (EC 1.1.1.211, 1.1.1.35), encoded by (fig|6666666.1052199.peg.1788 and unknown gene) or fig|6666666.1052199.peg.1788.
- NAD + (S)-3-Hydroxytetradecanoyl-CoA <=> NADH + H+ + 3-Oxotetradecanoyl-CoA in the cytosol_0. (S)-3-Hydroxytetradecanoyl-CoA:NAD+ oxidoreductase (EC 1.1.1.211, 1.1.1.35), encoded by (fig|6666666.1052199.peg.1788 and unknown gene) or fig|6666666.1052199.peg.1788.
- NAD + (S)-Hydroxydecanoyl-CoA <=> NADH + H+ + 3-Oxodecanoyl-CoA in the cytosol_0. (S)-Hydroxydecanoyl-CoA:NAD+ oxidoreductase (EC 1.1.1.211, 1.1.1.35), encoded by (fig|6666666.1052199.peg.1788 and unknown gene) or fig|6666666.1052199.peg.1788.
- NAD + (S)-3-Hydroxyacyl-CoA <=> NADH + H+ + 3-Oxoacyl-CoA in the cytosol_0. (3S)-3-Hydroxyacyl-CoA:NAD+ oxidoreductase (EC 1.1.1.-, 1.1.1.211, 1.1.1.35), encoded by fig|6666666.1052199.peg.1788.
- NAD + (S)-Hydroxyhexanoyl-CoA <=> NADH + H+ + 3-Oxohexanoyl-CoA in the cytosol_0. (S)-Hydroxyhexanoyl-CoA:NAD+ oxidoreductase (EC 1.1.1.211, 1.1.1.35), encoded by (unknown gene and fig|6666666.1052199.peg.1788) or fig|6666666.1052199.peg.1788.
- NAD + (S)-3-Hydroxydodecanoyl-CoA <=> NADH + H+ + 3-Oxododecanoyl-CoA in the cytosol_0. (S)-3-Hydroxydodecanoyl-CoA:NAD+ oxidoreductase (EC 1.1.1.211, 1.1.1.35), encoded by (fig|6666666.1052199.peg.1788 and unknown gene) or fig|6666666.1052199.peg.1788.
- NAD + (S)-Hydroxyoctanoyl-CoA <=> NADH + H+ + 3-Oxooctanoyl-CoA in the cytosol_0. (S)-Hydroxyoctanoyl-CoA:NAD+ oxidoreductase (EC 1.1.1.211, 1.1.1.35), encoded by (fig|6666666.1052199.peg.1788 and unknown gene) or fig|6666666.1052199.peg.1788.

Subsystem: Fatty acid elongation